One subsystem of Volvox_carteri_SEED_model (dengxiao01/model_contorl), a genome-scale metabolic model of Volvox carteri: 25 reactions and 15 genes.
The model file names no subsystems; reactions are grouped by the subsystem or pathway that their identifiers have in BiGG, VMH, KEGG or MetaCyc, so a group may be only a fragment of its pathway.

1. ATP L methionine S adenosyltransferase n0, EC 2.5.1.6
   H2O + ATP + L-Methionine → Phosphate + PPi + S-Adenosyl-L-methionine + H+  (nucleus_0)
   Genes: Vocar20003474m

2. acetyl CoA L serine O acetyltransferase, EC 2.3.1.30
   Acetyl-CoA + L-Serine → CoA + O-Acetyl-L-serine  (cytosol_0)
   Genes: Vocar20015005m or Vocar20015224m or Vocar20014939m

3. O3 acetyl L serine hydrogen sulfide 2 amino 2 carboxyethyltransferase, EC 2.5.1.47, 2.5.1.65
   H2S + O-Acetyl-L-serine ⇌ Acetate + L-Cysteine  (cytosol_0)
   Genes: Vocar20008099m or Vocar20000145m or Vocar20002372m

4. O-Acetyl-L-homoserine succinate-lyase (adding cysteine), EC 2.5.1.48
   L-Cysteine + O-Acetyl-L-homoserine ⇌ Acetate + H+ + Cystathionine  (cytosol_0)
   Genes: unknown gene

5. acetyl CoA L serine O acetyltransferase d0, EC 2.3.1.30
   Acetyl-CoA + L-Serine → CoA + O-Acetyl-L-serine  (stroma_0)
   Genes: Vocar20015005m or Vocar20015224m or Vocar20014939m

6. O3 acetyl L serine hydrogen sulfide 2 amino 2 carboxyethyltransferase d0, EC 2.5.1.47, 2.5.1.65
   H2S + O-Acetyl-L-serine ⇌ Acetate + L-Cysteine  (stroma_0)
   Genes: Vocar20008099m or Vocar20000145m or Vocar20002372m

7. acetyl CoA L serine O acetyltransferase m0, EC 2.3.1.30
   Acetyl-CoA + L-Serine → CoA + O-Acetyl-L-serine  (mitochondria_0)
   Genes: Vocar20015005m or Vocar20015224m or Vocar20014939m

8. O3 acetyl L serine hydrogen sulfide 2 amino 2 carboxyethyltransferase m0, EC 2.5.1.47, 2.5.1.65
   H2S + O-Acetyl-L-serine ⇌ Acetate + L-Cysteine  (mitochondria_0)
   Genes: Vocar20008099m or Vocar20000145m or Vocar20002372m

9. 5-Methyltetrahydrofolate:L-homocysteine S-methyltransferase, EC 2.1.1.13
   Homocysteine + 5-Methyltetrahydrofolate ⇌ L-Methionine + Tetrahydrofolate  (peroxisome_0)
   Genes: unknown gene

10. 1 2 dihydroxy 5 methylthiopent 1 en 3 one oxygen oxidoreductase formate forming, EC 1.13.11.54
   O2 + 1,2-dihydroxy-3-keto-5-methylthiopentene → Formate + 2 H+ + 4-methylthio 2-oxobutyrate  (cytosol_0)
   Genes: Vocar20006496m

11. S-Methyl-5-thio-D-ribulose-1-phosphate hydro-lyase, EC 4.2.1.109
   methylthioribulose-1-phosphate → H2O + 2,3-diketo5-methylthio-1-phosphopentane  (stroma_0)
   Genes: Vocar20006493m

12. 2 3 diketo 5 methylthiopentyl 1 phosphate keto enol isomerase d0, EC 3.1.3.77, 5.3.2.5
   2-Hydroxy-3-keto-5-methylthiopentenyl-1-phosphate → 2,3-diketo5-methylthio-1-phosphopentane  (stroma_0)
   Genes: Vocar20006493m

13. 2 hydroxy 5 methylthio 3 oxopent 1 enyl phosphate phosphohydrolase d0, EC 3.1.3.77, 3.1.3.87
   H2O + 2-Hydroxy-3-keto-5-methylthiopentenyl-1-phosphate ⇌ Phosphate + 1,2-dihydroxy-3-keto-5-methylthiopentene  (stroma_0)
   Genes: Vocar20006493m

14. L cystathionine L homocysteine lyase deaminating pyruvate forming d0, EC 4.4.1.8
   H2O + (2R)-2-azaniumyl-4-{[(2R)-2-azaniumyl-2-carboxylatoethyl]sulfanyl}butanoate → NH3 + Pyruvate + Homocysteine  (stroma_0)
   Genes: Vocar20001425m

15. 5-Methyltetrahydrofolate:L-homocysteine S-methyltransferase, EC 2.1.1.13
   Homocysteine + 5-Methyltetrahydrofolate ⇌ L-Methionine + Tetrahydrofolate  (stroma_0)
   Genes: unknown gene

16. ATP L methionine S adenosyltransferase, EC 2.5.1.6
   H2O + ATP + L-Methionine → Phosphate + PPi + S-Adenosyl-L-methionine + H+  (cytosol_0)
   Genes: Vocar20003474m

17. S adenosyl L methionine methylthioadenosine lyase 1 aminocyclopropane 1 carboxylate forming, EC 4.4.1.14
   S-Adenosyl-L-methionine ⇌ H+ + 5-Methylthioadenosine + 1-Aminocyclopropane-1-carboxylate  (cytosol_0)
   Genes: unknown gene

18. Methylthioadenosine methylthioribohydrolase, EC 3.2.2.16, 3.2.2.9
   H2O + 5-Methylthioadenosine ⇌ Adenine + 5-Methylthio-D-ribose  (cytosol_0)
   Genes: Vocar20011687m

19. ATP:S5-methyl-5-thio-D-ribose 1-phosphotransferase, EC 2.7.1.100
   ATP + 5-Methylthio-D-ribose → ADP + H+ + methylthioribose-1-phosphate  (cytosol_0)
   Genes: unknown gene

20. 5-Methylthio-5-deoxy-D-ribose-1-phosphate ketol-isomerase, EC 5.3.1.23
   methylthioribose-1-phosphate ⇌ methylthioribulose-1-phosphate  (cytosol_0)
   Genes: Vocar20000194m

21. S-Methyl-5-thio-D-ribulose-1-phosphate hydro-lyase, EC 4.2.1.109
   methylthioribulose-1-phosphate → H2O + 2,3-diketo5-methylthio-1-phosphopentane  (cytosol_0)
   Genes: Vocar20006493m

22. S-Adenosyl-L-methionine:L-homocysteine S-methyltransferase, EC 2.1.1.10
   S-Adenosyl-L-methionine + Homocysteine → S-Adenosyl-homocysteine + L-Methionine + H+  (cytosol_0)
   Genes: Vocar20013160m

23. S-Adenosyl-L-homocysteine hydrolase, EC 3.3.1.1
   H2O + S-Adenosyl-homocysteine ⇌ Homocysteine + Adenosine  (cytosol_0)
   Genes: Vocar20005759m

24. 5-Methyltetrahydrofolate:L-homocysteine S-methyltransferase, EC 2.1.1.13
   Homocysteine + 5-Methyltetrahydrofolate ⇌ L-Methionine + Tetrahydrofolate  (cytosol_0)
   Genes: unknown gene

25. L methionine methanethiol lyase deaminating2 oxobutanoate forming, EC 4.4.1.11
   H2O + L-Methionine → NH3 + 2-Oxobutyrate + MTTL  (cytosol_0)
   Genes: Vocar20013712m

Genes: Vocar20003474m, Vocar20005759m, Vocar20015005m, Vocar20015224m, Vocar20014939m, Vocar20013160m, Vocar20013712m, Vocar20008099m, Vocar20000145m, Vocar20002372m, Vocar20011687m, Vocar20000194m, Vocar20006496m, Vocar20006493m, Vocar20001425m

Subsystem: Cysteine and methionine metabolism